One subsystem of bin_026 (David-Lee86/min-com-choc), a genome-scale metabolic model of an organism or community that the file does not name: 3 reactions and 3 genes.

reaction | equation | compartment | EC | gene rule | PMID
FAD-dependent urate hydroxylase | urate + NADH + H+ + dioxygen → (S)-5-hydroxyisourate + NAD+ + H2O | cytosol | - | bin_026_contig249_1907_2527_+ | -
5-Hydroxyisourate amidohydrolase | (S)-5-hydroxyisourate + H2O → (S)-2-oxo-4-hydroxy-4-carboxy-5-ureidoimidazoline + H+ | cytosol | - | bin_026_contig198_13921_14334_+ | -
rxn04456 | H+ + (S)-2-oxo-4-hydroxy-4-carboxy-5-ureidoimidazoline → (S)-(+)-allantoin + CO2 | cytosol | - | bin_026_contig249_821_1333_- | -

Subsystem: urate conversion to allantoin II